One subsystem of Evidenced-Zma-Model_SEED_model (cropsinsilico/tissue-specific-FBA-models), a genome-scale metabolic model of Zea mays: 4 reactions and 6 genes.
The model file names no subsystems; reactions are grouped by the subsystem or pathway that their identifiers have in BiGG, VMH, KEGG or MetaCyc, so a group may be only a fragment of its pathway.

- H2O + S-Formylglutathione → GSH + H+ + Formate in the vacuole_0. S-FORMYLGLUTATHIONE-HYDROLASE-RXN (EC 3.1.2.12), encoded by GRMZM2G046558_T02.CDS or GRMZM2G046558_T01.CDS or GRMZM2G155334_T01.CDS.
- S-Formylglutathione + H2O → GSH + Formate + H+ in the cytosol_0. S-Formylglutathione hydrolase (EC 3.1.2.12), encoded by GRMZM2G046558_T02.CDS or GRMZM2G046558_T01.CDS or GRMZM2G155334_T01.CDS.
- GSH + Formaldehyde ⇌ S-(Hydroxymethyl)glutathione in the cytosol_0. S-(hydroxymethyl)glutathione synthase (EC 4.4.1.22), encoded by unknown gene.
- S-(Hydroxymethyl)glutathione + NAD ⇌ NADH + H+ + S-Formylglutathione in the cytosol_0. S-(hydroxymethyl)glutathione dehydrogenase (EC 1.1.1.284), encoded by GRMZM5G824600_T02.CDS or GRMZM5G824600_T01.CDS or GRMZM5G824600_T03.CDS.

Subsystem: Methane metabolism